Glutathione metabolism in Bacillus cereus NC7401
Subsystem of Path2Models BMID000000140263, a genome-scale metabolic model of Bacillus cereus NC7401. It holds 14 reactions and 19 genes.
The model assigns no subsystems; reactions are grouped by the KEGG pathway of their KEGG reaction, so a group may be only a fragment of its pathway. Arrows are two-way because the pipeline did not curate directions.

reaction | equation | compartment | EC | gene rule | PMID
MNXR2793_i: 6-phospho-D-gluconate:NADP+ 2-oxidoreductase (decarboxylating) | CO(2) + D-ribulose 5-phosphate(2-) + NADPH <=> 6-phosphonatooxy-D-gluconate + NADP(+) | intracellular | 1.1.1.-, 1.1.1.44 | BCN_0163 or BCN_3202 or MetaCyc_GJ71_3309_MONOMER or MetaCyc_GJ71_200_MONOMER | -
MNXR2456_i: D-glucose-6-phosphate:NADP+ 1-oxidoreductase | H(+) + 6-O-phosphono-D-glucono-1,5-lactone + NADPH <=> NADP(+) + beta-D-glucose 6-phosphate(2-) | intracellular | 1.1.1.49 | BCN_3204 or MetaCyc_GJ71_3311_MONOMER | -
MNXR31729_i: Isocitrate:NADP+ oxidoreductase (decarboxylating) | CO(2) + 2-oxoglutarate + NADPH <=> NADP(+) + isocitrate(3-) | intracellular | 1.1.1.42 | BCN_4494 | -
MNXR2826_i: glutathione:NADP+ oxidoreductase | H(+) + glutathione disulfide(2-) + NADPH <=> NADP(+) + 2 glutathione | intracellular | 1.6.4.2, 1.8.1.7 | MetaCyc_GJ71_4183_MONOMER | -
MNXR2828_i: glutathione:hydrogen-peroxide oxidoreductase | hydrogen peroxide + 2 glutathione <=> glutathione disulfide(2-) + 2 H2O | intracellular | 1.11.1.9 | BCN_2082 or MetaCyc_GJ71_2190_MONOMER | -
MNXR59453_i: glutathione:lipid-hydroperoxide oxidoreductase | lipid + glutathione disulfide(2-) + 2 H2O <=> alkyl hydroperoxide + 2 glutathione | intracellular | 1.11.1.12 | MetaCyc_GJ71_2190_MONOMER | -
MNXR2832_i: gamma-L-glutamyl-L-cysteine:glycine ligase (ADP-forming) | H(+) + glutathione + ADP + phosphate <=> glycine + ATP + L-gamma-glutamyl-L-cysteinate(1-) | intracellular | 6.3.2.3 | MetaCyc_GJ71_5784_MONOMER | -
MNXR32879_i: L-glutamate:L-cysteine gamma-ligase (ADP-forming) | H(+) + L-gamma-glutamyl-L-cysteinate(1-) + ADP + phosphate <=> ATP + L-cysteine zwitterion + L-glutamate | intracellular | 6.3.2.2 | BCN_P230 or MetaCyc_GJ71_5784_MONOMER | -
MNXR718_i: L-cysteinylglycine dipeptidase | H2O + L-cysteinylglycine <=> glycine + L-cysteine zwitterion | intracellular | 3.4.11.1, 3.4.11.2, 3.4.11.23, 3.4.13.-, 3.4.13.18, 3.4.13.3 | BCN_4819 or BCN_2405 | -
MNXR15854_i: R04951 | H2O + R-S-Cysteinylglycine <=> S-alkyl-L-cysteine + glycine | intracellular | 3.4.11.1, 3.4.11.2, 3.4.11.23, 3.4.13.- | BCN_4819 or BCN_2405 | -
MNXR2823_i: gamma-L-glutamyl-L-cysteinyl-glycine:spermidine ligase (ADP-forming) | H(+) + glutathionylspermidinium(2+) + ADP + phosphate <=> spermidine(3+) + ATP + glutathione | intracellular | 6.3.1.8, 6.3.1.9 | MetaCyc_GJ71_2894_MONOMER | -
MNXR4892_i: S-adenosylmethioninamine:putrescine 3-aminopropyltransferase | H(+) + spermidine(3+) + 5'-S-methyl-5'-thioadenosine <=> putrescine + S-adenosylmethioninaminium | intracellular | 2.5.1.16 | BCN_5128 or BCN_5298 or MetaCyc_GJ71_5263_MONOMER or MetaCyc_GJ71_5433_MONOMER | -
MNXR4895_i: S-adenosylmethioninamine:spermidine 3-aminopropyltransferase | H(+) + 5'-S-methyl-5'-thioadenosine + spermine(4+) <=> spermidine(3+) + S-adenosylmethioninaminium | intracellular | 2.5.1.16, 2.5.1.22 | BCN_5128 or BCN_5298 or MetaCyc_GJ71_5263_MONOMER | -
MNXR60752_i: S-adenosylmethioninamine:cadaverine 3-aminopropyltransferase | H(+) + 5'-S-methyl-5'-thioadenosine + aminopropylcadaverine <=> S-adenosylmethioninaminium + cadaverine | intracellular | 2.5.1.16 | BCN_5128 or BCN_5298 | -

Genes: BCN_0163, BCN_3202, MetaCyc_GJ71_3309_MONOMER, MetaCyc_GJ71_200_MONOMER, BCN_3204, MetaCyc_GJ71_3311_MONOMER, BCN_5128, BCN_5298, MetaCyc_GJ71_5263_MONOMER, MetaCyc_GJ71_5433_MONOMER, BCN_2082, MetaCyc_GJ71_2190_MONOMER, BCN_4494, BCN_P230, MetaCyc_GJ71_5784_MONOMER, BCN_4819, BCN_2405, MetaCyc_GJ71_2894_MONOMER, MetaCyc_GJ71_4183_MONOMER